C_symbiosum (DriesClose/Validation-PaRMMoSaHN): ethylmalonyl-CoA pathway
Organism: an organism or community that the file does not name
16 reactions and 13 genes.

- Malyl-CoA <=> Glyoxalate + Acetyl-CoA in the cytosol. (3S)-3-carboxy-3-hydroxypropanoyl-CoA glyoxylate-lyase (acetyl-CoA-forming) (EC 4.1.3.24), encoded by NOEMGP_11000.
- 2 Acetyl-CoA <=> CoA + Acetoacetyl-CoA in the cytosol. Acetyl-CoA:acetyl-CoA C-acetyltransferase (EC 2.3.1.16, 2.3.1.9), encoded by NOEMGP_10645 or NOEMGP_14215 or NOEMGP_15040.
- H+ + NADPH + Acetoacetyl-CoA => NADP + (R)-3-Hydroxybutanoyl-CoA in the cytosol. (R)-3-Hydroxybutanoyl-CoA:NADP+ oxidoreductase (EC 1.1.1.36), encoded by NOEMGP_10575 or NOEMGP_14435.
- (R)-3-Hydroxybutanoyl-CoA <=> H2O + Crotonyl-CoA in the cytosol. (3R)-3-Hydroxybutanoyl-CoA hydro-lyase (EC 4.2.1.55), encoded by NOEMGP_10640 or NOEMGP_10675 or NOEMGP_14210 or NOEMGP_15035.
- (S)-3-Hydroxybutyryl-CoA <=> H2O + Crotonyl-CoA in the cytosol. (S)-3-Hydroxybutanoyl-CoA hydro-lyase (EC 4.2.1.55), encoded by NOEMGP_10640 or NOEMGP_10675 or NOEMGP_14210 or NOEMGP_15035.
- H2O + H+ + Crotonyl-CoA <=> 3-Hydroxybutanoyl-CoA in the cytosol. rxn03874 (EC 4.2.1.55), encoded by NOEMGP_10640 or NOEMGP_10675 or NOEMGP_14210 or NOEMGP_15035.
- 2 H+ + NADPH + Acetoacetyl-CoA => NADP + 3-Hydroxybutanoyl-CoA in the cytosol. (S)-3-Hydroxybutanoyl-CoA:NADP+ oxidoreductase (EC 1.1.1.157), encoded by NOEMGP_10575 or NOEMGP_10635 or NOEMGP_14205 or NOEMGP_14435 or NOEMGP_15045.
- NAD + M_3_Hydroxybutyryl_CoA <=> 2 H+ + NADH + Acetoacetyl-CoA in the cytosol. 3_Hydroxybutyryl_CoA_reductase (EC 1.1.1.36), encoded by NOEMGP_10575 or NOEMGP_14435.
- Acetyl-CoA + Butyryl-CoA <=> CoA + 3-Oxohexanoyl-CoA in the cytosol. butanoyl-CoA:acetyl-CoA C-butanoyltransferase (EC 2.3.1.9, 2.3.1.16), encoded by NOEMGP_10645 or NOEMGP_14215 or NOEMGP_15040.
- H+ + NADPH + 3-Oxohexanoyl-CoA <=> NADP + (R)-Hydroxyhexanoyl-CoA in the cytosol. (3R)-3-Hydroxyacyl-CoA:NADP+ oxidoreductase (EC 1.1.1.36), encoded by NOEMGP_10575 or NOEMGP_14435.
- H+ + Glyoxalate + Propionyl-CoA <=> L-erythro-3-Methylmalyl-CoA in the cytosol. L-erythro-3-Methylmalyl-CoA glyoxylate-lyase (propanoyl-CoA-forming) (EC 4.1.3.24), encoded by NOEMGP_11000.
- NADP + (R)-3-Hydroxyacyl-CoA <=> H+ + NADPH + 3-Oxoacyl-CoA in the cytosol. (3R)-3-Hydroxyacyl-CoA:NADP+ oxidoreductase (EC 1.1.1.36), encoded by NOEMGP_10575 or NOEMGP_14435.
- H+ + NADPH + 3-Oxodecanoyl-CoA <=> NADP + (R)-Hydroxydecanoyl-CoA in the cytosol. (3R)-3-Hydroxyacyl-CoA:NADP+ oxidoreductase (EC 1.1.1.36), encoded by NOEMGP_10575 or NOEMGP_14435.
- H+ + NADPH + 3-Oxododecanoyl-CoA <=> NADP + (R)-3-Hydroxydodecanoyl-CoA in the cytosol. (R)-Hydroxyacyl-CoA:NADP oxidoreductase (EC 1.1.1.36), encoded by NOEMGP_10575 or NOEMGP_14435.
- H+ + NADPH + 3-Oxotetradecanoyl-CoA <=> NADP + (R)-3-hydroxytetradecanoyl-coa in the cytosol. (3R)-3-Hydroxyacyl-CoA:NADP+ oxidoreductase (EC 1.1.1.36), encoded by NOEMGP_10575 or NOEMGP_14435.
- H+ + NADPH + 3-Oxooctanoyl-CoA <=> NADP + (R)-Hydroxyoctanoyl-CoA in the cytosol. (3R)-3-Hydroxyacyl-CoA:NADP+ oxidoreductase (EC 1.1.1.36), encoded by NOEMGP_10575 or NOEMGP_14435.